Cardiolipin Biosynthesis CL(16:1(9Z)/22:5(4Z,7Z,10Z,13Z,16Z)/22:5(7Z,10Z,13Z,16Z,19Z)/18:1(11Z)) (SMP0093311, PW094332)

Organism: Rattus norvegicus
Category: Metabolite Pathway / Metabolic

Description:
Cardiolipin (CL) is an important component of the inner mitochondrial membrane where it constitutes about 20% of the total lipid composition. It is essential for the optimal function of numerous enzymes that are involved in mitochondrial energy metabolism (Wikipedia). Cardiolipin biosynthesis occurs mainly in the mitochondria, but there also exists an alternative synthesis route for CDP-diacylglycerol that takes place in the endoplasmic reticulum. This second route may supplement this pathway. All membrane-localized enzymes are coloured dark green in the image. First, dihydroxyacetone phosphate (or glycerone phosphate) from glycolysis is used by the cytosolic enzyme glycerol-3-phosphate dehydrogenase [NAD(+)] to synthesize sn-glycerol 3-phosphate. Second, the mitochondrial outer membrane enzyme glycerol-3-phosphate acyltransferase esterifies an acyl-group to the sn-1 position of sn-glycerol 3-phosphate to form 1-acyl-sn-glycerol 3-phosphate (lysophosphatidic acid or LPA). Third, the enzyme 1-acyl-sn-glycerol-3-phosphate acyltransferase converts LPA into phosphatidic acid (PA or 1,2-diacyl-sn-glycerol 3-phosphate) by esterifying an acyl-group to the sn-2 position of the glycerol backbone. PA is then transferred to the inner mitochondrial membrane to continue cardiolipin synthesis. Fourth, magnesium-dependent phosphatidate cytidylyltransferase catalyzes the conversion of PA into CDP-diacylglycerol. Fifth, CDP-diacylglycerol--glycerol-3-phosphate 3-phosphatidyltransferase synthesizes phosphatidylglycerophosphate (PGP). Sixth, phosphatidylglycerophosphatase and protein-tyrosine phosphatase dephosphorylates PGP to form phosphatidylglycerol (PG). Last, cardiolipin synthase catalyzes the synthesis of cardiolipin by transferring a phosphatidyl group from a second CDP-diacylglycerol to PG. It requires a divalent metal cation cofactor.

Reactions and transport:
1. NADH + Dihydroxyacetone phosphate + Hydrogen Ion => NAD + Glycerol 3-phosphate; catalysed by Glycerol-3-phosphate dehydrogenase [NAD(+)], cytoplasmic (Gpd1l)
2. Palmitoleyl-CoA + Glycerol 3-phosphate => Coenzyme A + LPA(16:1(9Z)/0:0); catalysed by Glycerol-3-phosphate acyltransferase 2, mitochondrial (Gpat2)
3. Osbondoyl-CoA + LPA(16:1(9Z)/0:0) => Coenzyme A + PA(16:1(9Z)/22:5(4Z,7Z,10Z,13Z,16Z)); catalysed by 1-acylglycerol-3-phosphate O-acyltransferase 1
4. Transport: PA(16:1(9Z)/22:5(4Z,7Z,10Z,13Z,16Z)) [Mitochondrial Outer Membrane] => PA(16:1(9Z)/22:5(4Z,7Z,10Z,13Z,16Z)) [Mitochondrial Inner Membrane]
5. PA(16:1(9Z)/22:5(4Z,7Z,10Z,13Z,16Z)) + Cytidine triphosphate => Pyrophosphate + CDP-DG(16:1(9Z)/22:5(4Z,7Z,10Z,13Z,16Z)); catalysed by Phosphatidate cytidylyltransferase (Cds2); EC 2.7.7.41
6. Glycerol 3-phosphate + CDP-DG(16:1(9Z)/22:5(4Z,7Z,10Z,13Z,16Z)) => Cytidine monophosphate + PGP(16:1(9Z)/22:5(4Z,7Z,10Z,13Z,16Z)); catalysed by CDP-diacylglycerol--glycerol-3-phosphate 3-phosphatidyltransferase (Pgs1); EC 2.7.8.5
7. PGP(16:1(9Z)/22:5(4Z,7Z,10Z,13Z,16Z)) + Water => PG(16:1(9Z)/22:5(4Z,7Z,10Z,13Z,16Z)) + Phosphate; catalysed by Phosphatidylglycerophosphatase and protein-tyrosine phosphatase 1 (Ptpmt1)
8. CDP-DG(22:5(7Z,10Z,13Z,16Z,19Z)/18:1(11Z)) + PG(16:1(9Z)/22:5(4Z,7Z,10Z,13Z,16Z)) => Cytidine monophosphate + CL(16:1(9Z)/22:5(4Z,7Z,10Z,13Z,16Z)/22:5(7Z,10Z,13Z,16Z,19Z)/18:1(11Z)); catalysed by Cardiolipin synthase (CMP-forming) (Crls1)

Linked pathways:
Glycolysis via Dihydroxyacetone phosphate

Proteins:
Phosphatidate cytidylyltransferase (Cds2, G3V8W2); Phosphatidylglycerophosphatase and protein-tyrosine phosphatase 1 (Ptpmt1, G3V7B6); CDP-diacylglycerol--glycerol-3-phosphate 3-phosphatidyltransferase (Pgs1, D4A5W8); Cardiolipin synthase (CMP-forming) (Crls1, Q5U2V5); Glycerol-3-phosphate dehydrogenase [NAD(+)] (Gpd1l, D3ZAP9); Glycerol-3-phosphate acyltransferase 2, mitochondrial (Gpat2, D3ZI76); 1-acylglycerol-3-phosphate O-acyltransferase 1

Metabolites:
CDP-DG(16:1(9Z)/22:5(4Z,7Z,10Z,13Z,16Z)); CDP-DG(22:5(7Z,10Z,13Z,16Z,19Z)/18:1(11Z)); CL(16:1(9Z)/22:5(4Z,7Z,10Z,13Z,16Z)/22:5(7Z,10Z,13Z,16Z,19Z)/18:1(11Z)); Coenzyme A; Cytidine monophosphate; Cytidine triphosphate; Dihydroxyacetone phosphate; Glycerol 3-phosphate; Hydrogen Ion; LPA(16:1(9Z)/0:0); NAD; NADH; Osbondoyl-CoA; PA(16:1(9Z)/22:5(4Z,7Z,10Z,13Z,16Z)); PG(16:1(9Z)/22:5(4Z,7Z,10Z,13Z,16Z)); PGP(16:1(9Z)/22:5(4Z,7Z,10Z,13Z,16Z)); Palmitoleyl-CoA; Phosphate; Pyrophosphate; Water

References:
PMID 15057822, PMID 22673903, PMID 15489334, PMID 15632090